Propanoate metabolism in Pantoea sp. (strain At-9b)
Subsystem of Path2Models BMID000000141128, a genome-scale metabolic model of Pantoea sp. (strain At-9b). It holds 19 reactions and 23 genes.
The model assigns no subsystems; reactions are grouped by the KEGG pathway of their KEGG reaction, so a group may be only a fragment of its pathway. Arrows are two-way because the pipeline did not curate directions.

1. 3-Hydroxypropionyl-CoA hydro-lyase (MNXR4458_i), EC 4.2.1.116, 4.2.1.17
   H2O + acryloyl-CoA(4-) <-> 3-hydroxypropanoyl-CoA(4-)  (intracellular)
   Genes: Pat9b_0194 or Pat9b_2786
   KEGG R03045

2. glycerone-phosphate phosphate-lyase (methylglyoxal-forming) (MNXR3520_i), EC 4.2.3.3
   methylglyoxal + phosphate <-> glycerone phosphate  (intracellular)
   Genes: Pat9b_1376 or MetaCyc_GI0L_1422_MONOMER
   KEGG R01016

3. Acetyl-CoA:carbon-dioxide ligase (ADP-forming) (MNXR358_i), EC 6.4.1.2
   H(+) + malonyl-CoA(5-) + ADP + phosphate <-> acetyl-CoA(4-) + ATP + bicarbonate  (intracellular)
   Genes: Pat9b_0766 or Pat9b_2760 or Pat9b_3590 or Pat9b_3591
   KEGG R00742

4. 3-Oxopropanoate:NAD+ oxidoreductase (decarboxylating, CoA-acetylating) (MNXR3607_i), EC 1.2.1.-, 1.2.1.18, 1.2.1.27
   CoA + 3-oxopropanoate + NAD(+) <-> NADH(2-) + CO(2) + acetyl-CoA(4-)  (intracellular)
   Genes: Pat9b_3732 or MetaCyc_GI0L_3827_MONOMER
   KEGG R00705

5. 3-Oxopropanoate:NADP+ oxidoreductase (decarboxylating, CoA-acetylating) (MNXR5704_i), EC 1.2.1.-, 1.2.1.18
   CO(2) + acetyl-CoA(4-) + NADPH <-> CoA + 3-oxopropanoate + NADP(+)  (intracellular)
   Genes: Pat9b_3732
   KEGG R00706

6. beta-alanine:2-oxoglutarate aminotransferase (MNXR32735_i), EC 2.6.1.19, 2.6.1.55
   3-oxopropanoate + L-glutamate <-> beta-alanine zwitterion + 2-oxoglutarate  (intracellular)
   Genes: Pat9b_2743 or Pat9b_4519 or MetaCyc_GI0L_2805_MONOMER
   KEGG R00908

7. L-Alanine:3-oxopropanoate aminotransferase (MNXR738_i), EC 2.6.1.18
   3-oxopropanoate + L-alanine zwitterion <-> beta-alanine zwitterion + pyruvate  (intracellular)
   Genes: Pat9b_2743 or Pat9b_4519
   KEGG R00907

8. 3-oxopropanoate:NADP+ oxidoreductase (CoA-malonylating) (MNXR8994_i), EC 1.2.1.-, 1.2.1.18, 1.2.1.75
   H(+) + malonyl-CoA(5-) + NADPH <-> CoA + 3-oxopropanoate + NADP(+)  (intracellular)
   Genes: Pat9b_3732
   KEGG R00740

9. (S)-Methylmalonate semialdehyde:NAD+ oxidoreductase (CoA-propanoylating) (MNXR3609_i), EC 1.2.1.27
   CoA + NAD(+) + (S)-methylmalonate semialdehyde <-> NADH(2-) + CO(2) + propionyl-CoA(4-)  (intracellular)
   Genes: Pat9b_3732
   KEGG R00935

10. 3-Oxopropanoate:NAD+ oxidoreductase (decarboxylating, CoA-acetylating) (MNXR15324_i), EC 1.2.1.18
   H(+) + NADH(2-) + (R)-methylmalonyl-CoA(5-) <-> CoA + NAD(+) + (S)-methylmalonate semialdehyde  (intracellular)
   Genes: Pat9b_3732
   KEGG R03381

11. propanoyl-CoA:phosphate propanoyltransferase (MNXR4501_i), EC 2.3.1.8, 2.3.1.n10
   CoA + propanoyl phosphate <-> propionyl-CoA(4-) + phosphate  (intracellular)
   Genes: Pat9b_2740
   KEGG R00921

12. propanoyl-CoA:formate C-propanoyltransferase (MNXR3938_i), EC 2.3.1.54
   formate + propionyl-CoA(4-) <-> CoA + 2-oxobutanoate  (intracellular)
   Genes: Pat9b_1323
   KEGG R06987

13. 1-aminocyclopropane-1-carboxylate aminohydrolase (isomerizing) (MNXR8529_i), EC 3.5.99.7
   NH4(+) + 2-oxobutanoate <-> 1-aminocyclopropanecarboxylic acid zwitterion + H2O  (intracellular)
   Genes: Pat9b_4479 or MetaCyc_GI0L_5346_MONOMER or MetaCyc_GI0L_5206_MONOMER
   KEGG R00997

14. Propionyladenylate:CoA propionyltransferase (MNXR5630_i), EC 6.2.1.1, 6.2.1.17
   H(+) + AMP + propionyl-CoA(4-) <-> CoA + propanoyl-AMP(1-)  (intracellular)
   Genes: Pat9b_0328
   KEGG R00926

15. ATP:propanoate adenylyltransferase (MNXR5887_i), EC 2.8.3.1, 6.2.1.1, 6.2.1.17
   H(+) + ATP + propionate <-> diphosphate(3-) + propanoyl-AMP(1-)  (intracellular)
   Genes: Pat9b_0328
   KEGG R01354

16. (2S,3R)-3-Hydroxybutane-1,2,3-tricarboxylate hydro-lyase (MNXR3548_i), EC 4.2.1.99
   (2S,3R)-3-hydroxybutane-1,2,3-tricarboxylate <-> (Z)-but-2-ene-1,2,3-tricarboxylate + H2O  (intracellular)
   Genes: Pat9b_0693
   KEGG R04425

17. ATP:propanoate phosphotransferase (MNXR4375_i), EC 2.7.2.1, 2.7.2.15
   ATP + propionate <-> propanoyl phosphate + ADP  (intracellular)
   Genes: Pat9b_2739
   KEGG R01353

18. Succinate:CoA ligase (ADP-forming) (MNXR4958_i), EC 6.2.1.4, 6.2.1.5
   ADP + phosphate + succinyl-CoA(5-) <-> CoA + succinate(2-) + ATP  (intracellular)
   Genes: Pat9b_1117 or Pat9b_1118
   KEGG R00405

19. Succinate:CoA ligase (GDP-forming) (MNXR55927_i), EC 6.2.1.4
   H(+) + CoA + succinate(2-) + GTP <-> GDP(2-) + phosphate + succinyl-CoA(5-)  (intracellular)
   Genes: Pat9b_1117 or Pat9b_1118
   KEGG R00432

Genes: Pat9b_1117, Pat9b_1118, Pat9b_3732, Pat9b_0194, Pat9b_2786, MetaCyc_GI0L_3827_MONOMER, Pat9b_2743, Pat9b_4519, MetaCyc_GI0L_2805_MONOMER, Pat9b_1376, MetaCyc_GI0L_1422_MONOMER, Pat9b_0766, Pat9b_2760, Pat9b_3590, Pat9b_3591, Pat9b_2740, Pat9b_1323, Pat9b_0693, Pat9b_0328, Pat9b_2739, Pat9b_4479, MetaCyc_GI0L_5346_MONOMER, MetaCyc_GI0L_5206_MONOMER